One subsystem of Model Exported from COBRA Toolbox (emilpaulitz/PCM), a genome-scale metabolic model of an organism or community that the file does not name: 4 reactions and 4 genes.

reaction | equation | compartment | EC | gene rule | PMID
L-arogenate:NADP+ oxidoreductase | Nicotinamide adenine dinucleotide phosphate + Arogenate -> Nicotinamide adenine dinucleotide phosphate - reduced + CO2, carbon dioxide + L-Tyrosine | chloroplast | 1.3.1.78 | ATTul_0_1G24500 | -
Chorismate pyruvatemutase | Chorismate <-> Prephenate | chloroplast | 5.4.99.5 | ATTul_0_3G37920 | -
L-arogenate:2-oxoglutarate aminotransferase | alpha-Ketoglutarate, 2-Oxoglutarate + Arogenate <-> Glutamate + Prephenate | chloroplast | 2.6.1.79 | ATTul_0_2G22120 | -
L-arogenate:2-oxoglutarate aminotransferase | Oxaloacetate + Arogenate <-> Aspartate + Prephenate | chloroplast | 2.6.1.57, 2.6.1.78 | At2g22250 | -

Subsystem: MetaCyc:L-tyrosine biosynthesis II